Vitamin B12 metabolism in Clostridioides difficile M120
Subsystem of AGORA2 Clostridioides difficile M120, a genome-scale metabolic model of Clostridioides difficile M120, version 2.01. It holds 29 reactions and 22 genes.

- ATP + Cobinamide + H+ ⇌ Adenosyl cobinamide + triphosphate(5-) in the cytosol. Cobinamide adenyltransferase (EC 2.5.1.17), no gene assigned.
- Adenosyl cobinamide + ATP → Adenosyl cobinamide phosphate + ADP + H+ in the cytosol. Adenosyl cobinamide kinase (EC 2.7.1.156), encoded by CDIFFM120_RS17970.
- Adenosyl cobinamide phosphate + GTP + H+ → Adenosine-GDP-cobinamide + Diphosphate in the cytosol. Adenosyl cobinamide phosphate guanyltransferase (EC 2.7.1.156), encoded by 699035.5.3450_35.peg.
- Adenosine-GDP-cobinamide + N1-(alpha-D-ribosyl)-5,6-dimethylbenzimidazole → Adenosylcobalamin + GMP + H+ in the cytosol. Adenosylcobalamin 5-phosphate synthase (EC 3.1.3.73), encoded by 699035.5.3449_37.peg.
- Adenosyl cobinamide + GTP → Adenosyl cobinamide phosphate + GDP + H+ in the cytosol. Adenosyl cobinamide kinase (GTP) (EC 2.7.1.156), encoded by CDIFFM120_RS17970.
- S-Adenosyl-L-methionine + cobalt-precorrin 3 → S-Adenosyl-L-homocysteine + cobalt-precorrin 4 in the cytosol. precorrin-3B C17-methyltransferase (EC 2.1.1.131), encoded by 699035.5.3436_9.peg or 699035.5.3437_9.peg.
- S-Adenosyl-L-methionine + Precorrin 1 ⇌ S-Adenosyl-L-homocysteine + dihydrosirohydrochlorin in the cytosol. S adenosyl L methionine precorrin 1 C methyltransferase, encoded by CDIFFM120_RS17880.
- S-Adenosyl-L-methionine + Uroporphyrinogen III ⇌ S-Adenosyl-L-homocysteine + H+ + Precorrin 1 in the cytosol. S adenosyl L methionine uroporphyrinogen III C methyltransferase, encoded by CDIFFM120_RS17880.
- dihydrosirohydrochlorin + NAD+ → H+ + NADH + sirohydrochlorin in the cytosol. sirohydrochlorin dehydrogenase (NAD) (EC 1.3.1.76, 2.1.1.107), encoded by 699035.5.3430_1.peg or 699035.5.3432_2.peg.
- Co2+ + sirohydrochlorin → cobalt-precorrin 2 + H+ in the cytosol. sirohydrochlorin cobaltochelatase, irreversible (EC 4.99.1.3), encoded by 699035.5.3434_3.peg.
- Fe2+ + sirohydrochlorin → 3 H+ + Siroheme in the cytosol. sirohydrochlorin ferrochelatase (EC 2.1.1.107, 1.3.1.76, 4.99.1.4), no gene assigned.
- S-Adenosyl-L-methionine + Cobalt-precorrin-5b → S-Adenosyl-L-homocysteine + cobalt-precorrin 6 in the cytosol. Precorrin-5 C1-methyltransferase, step 2, encoded by 699035.5.3441_13.peg.
- cobalt-precorrin 6 + H+ + NADPH → cobalt-dihydro-precorrin 6 + NADP+ in the cytosol. precorrin-6A reductase (EC 1.3.1.54), encoded by 699035.5.3435_15.peg.
- 2 S-Adenosyl-L-methionine + cobalt-dihydro-precorrin 6 → 2 S-Adenosyl-L-homocysteine + CO2 + cobalt-precorrin 8 + H+ in the cytosol. precorrin-6Y C5,15-methyltransferase (decarboxylating) (EC 2.1.1.132), encoded by 699035.5.3440_21.peg.
- cobalt-precorrin 8 ⇌ Cobyrinate in the cytosol. precorrin-8X methylmutase (EC 5.4.1.2), encoded by 699035.5.3442_24.peg.
- 2 ATP + Cobyrinate + 2 L-glutamine + H2O → 2 ADP + Cob(II)yrinate a,c diamide + 2 L-glutamate + H+ + Diphosphate in the cytosol. Cob(II)yrinate a,c-diamide synthase (glutamine-hydrolysing) (EC 6.3.1.-), encoded by 699035.5.3446_27.peg.
- 2 S-Adenosyl-L-methionine + Coproporphyrinogen III → 2 CO2 + 2 5-Deoxyadenosine + 2 L-methionine + Protoporphyrinogen IX in the cytosol. Oxygen Independent coproporphyrinogen-III oxidase (EC 1.3.99.22), no gene assigned.
- 3 Fumarate + Protoporphyrinogen IX → Protoporphyrin + 3 Succinate in the cytosol. protoporphyrinogen oxidase (anaerobic) (EC 1.3.3.4), no gene assigned.
- ATP + Cob(I)yrinate a,c diamide + H+ → Adenosyl cobyrinate diamide + triphosphate(5-) in the cytosol. cob(I)yrinic acid a,c-diamide adenosyltransferase (EC 2.5.1.17), encoded by 699035.5.1921_31.peg.
- Adenosyl cobyrinate diamide + 4 ATP + 4 L-glutamine + 4 H2O → adenosyl-cobyric acid + 4 ADP + 4 L-glutamate + 4 H+ + 4 phosphate in the cytosol. adenosylcobyric acid synthase (glutamine-hydrolysing) (EC 6.3.5.10), encoded by 699035.5.3447.peg.
- adenosyl-cobyric acid + D-1-Aminopropan-2-ol O-phosphate + ATP → Adenosyl cobinamide phosphate + ADP + H+ + phosphate in the cytosol. adenosylcobinamide-phosphate synthase (EC 6.3.1.10), encoded by 699035.5.3445_33.peg.
- S-Adenosyl-L-methionine + Precorrin 3B → S-Adenosyl-L-homocysteine + 3 H+ + Precorrin 4 in the cytosol. precorrin-3B C17-methyltransferase (EC 2.1.1.131), encoded by 699035.5.3436_9.peg or 699035.5.3437_9.peg.
- S-Adenosyl-L-methionine + Precorrin 4 → S-Adenosyl-L-homocysteine + H+ + Precorrin 5 in the cytosol. precorrin-4 C11-methyltransferase (EC 2.1.1.133), encoded by 699035.5.3438.peg.
- H+ + NADPH + Precorrin 6A → NADP+ + Precorrin 6B in the cytosol. precorrin-6A reductase (EC 1.3.1.54), encoded by 699035.5.3435_15.peg.
- 2 S-Adenosyl-L-methionine + Precorrin 6B → 2 S-Adenosyl-L-homocysteine + CO2 + 2 H+ + Precorrin 8 in the cytosol. precorrin-6Y C5,15-methyltransferase (decarboxylating) (EC 2.1.1.132), encoded by 699035.5.3439_17.peg.
- H+ + Precorrin 8 → Hydrogenobyrinate in the cytosol. precorrin-8X methylmutase (EC 5.4.1.2), encoded by 699035.5.3442_24.peg.
- 2 ATP + 2 L-glutamine + H2O + Hydrogenobyrinate → 2 ADP + 2 L-glutamate + H+ + Hydrogenobyrinate a,c diamide + Diphosphate in the cytosol. Hydrogenobyrinate  <=> Hydrogenobyrinate a,c diamide (EC 6.3.5.9, 6.3.5.11), encoded by 699035.5.3446_27.peg.
- N1-(5-Phospho-alpha-D-ribosyl)-5,6-dimethylbenzimidazole + H2O → phosphate + N1-(alpha-D-ribosyl)-5,6-dimethylbenzimidazole in the cytosol. alpha-ribazole 5-phosphate phosphatase (EC 3.1.3.-), encoded by CDIFFM120_RS17960.
- H+ + L-Threonine O-3-phosphate → D-1-Aminopropan-2-ol O-phosphate + CO2 in the cytosol. threonine-phosphate decarboxylase (EC 4.1.1.81), encoded by 699035.5.2763.peg or 699035.5.3444.peg.

Genes: 699035.5.3450_35.peg, 699035.5.3445_33.peg, 699035.5.3447.peg, CDIFFM120_RS17970, 699035.5.3449_37.peg, 699035.5.3436_9.peg, 699035.5.3437_9.peg, 699035.5.3441_13.peg, 699035.5.3440_21.peg, 699035.5.3435_15.peg, 699035.5.3442_24.peg, 699035.5.1921_31.peg, 699035.5.3446_27.peg, CDIFFM120_RS17880, 699035.5.3438.peg, 699035.5.3439_17.peg, CDIFFM120_RS17960, 699035.5.3434_3.peg, 699035.5.3430_1.peg, 699035.5.3432_2.peg, 699035.5.2763.peg, 699035.5.3444.peg